metacyc_16_0_correct_with_REVERSE (sthiele/pyasp): superpathway of pterocarpan biosynthesis (via formononetin)
Organism: an organism or community that the file does not name
15 reactions.
The model file names no subsystems; reactions are grouped by the subsystem or pathway that their identifiers have in BiGG, VMH, KEGG or MetaCyc, so a group may be only a fragment of its pathway.

- daidzein: C15H10O4 + S-adenosyl-L-methionine: C15H23N6O5S => H+: H + formononetin: C16H12O4 + S-adenosyl-L-homocysteine: C14H20N6O5S in the CCO-CYTOSOL. S-adenosyl-L-methionine:isoflavone 4'-O-methyltransferase, no gene assigned.
- H+: H + oxygen: O2 + NADPH: C21H26N7O17P3 + formononetin: C16H12O4 => H2O: H2O + NADP+: C21H25N7O17P3 + 2-hydroxyformononetin: C16H12O5 in the CCO-CYTOSOL. formononetin,NADPH:oxygen oxidoreductase (2'-hydroxylating), no gene assigned.
- 2-hydroxyformononetin: C16H12O5 + NADPH: C21H26N7O17P3 + H+: H => vestitone: C16H14O5 + NADP+: C21H25N7O17P3 in the CCO-CYTOSOL. vestitone:NADP+ oxidoreductase, no gene assigned.
- vestitone: C16H14O5 + NADPH: C21H26N7O17P3 + H+: H => 7,2+-dihydroxy-4+-methoxy-isoflavanol: C16H16O5 + NADP+: C21H25N7O17P3 in the CCO-CYTOSOL. (3R,4R)-4'-methoxyisoflavan-2',4,7-triol:NADP+ 4-oxidoreductase, no gene assigned.
- 7,2+-dihydroxy-4+-methoxy-isoflavanol: C16H16O5 => (-)-medicarpin: C16H14O4 + H2O: H2O in the CCO-CYTOSOL. rxn07552, no gene assigned.
- formononetin: C16H12O4 + oxygen: O2 + NADPH: C21H26N7O17P3 + H+: H => calycosin: C16H12O5 + H2O: H2O + NADP+: C21H25N7O17P3 in the CCO-CYTOSOL. formononetin,NADPH:oxygen oxidoreductase (3'-hydroxylating), no gene assigned.
- H+: H + calycosin: C16H12O5 + NADPH: C21H26N7O17P3 + oxygen: O2 => pseudobaptigenin: C16H10O5 + NADP+: C21H25N7O17P3 + 2 H2O: H2O in the CCO-CYTOSOL. rxn07559, no gene assigned.
- H+: H + pseudobaptigenin: C16H10O5 + NADPH: C21H26N7O17P3 + oxygen: O2 => 2+-hydroxypseudobaptigenin: C16H10O6 + NADP+: C21H25N7O17P3 + H2O: H2O in the CCO-CYTOSOL. isoflavone,NADPH:oxygen oxidoreductase (2'-hydroxylating), no gene assigned.
- 2+-hydroxypseudobaptigenin: C16H10O6 + NADPH: C21H26N7O17P3 + H+: H => (-)-sophorol: C16H12O6 + NADP+: C21H25N7O17P3 in the CCO-CYTOSOL. (-)-sophorol:NADP+ oxidoreductase, no gene assigned.
- H+: H + (-)-sophorol: C16H12O6 + NADPH: C21H26N7O17P3 => (-)-maackiain: C16H12O5 + NADP+: C21H25N7O17P3 + H2O: H2O in the CCO-CYTOSOL. (-)-maackiain:NADP+ 2'-oxidoreductase, no gene assigned.
- (-)-maackiain: C16H12O5 => (+)-maackiain: C16H12O5 in the CCO-CYTOSOL. RXN-2054, no gene assigned.
- H+: H + (+)-maackiain: C16H12O5 + NADPH: C21H26N7O17P3 + oxygen: O2 => (+)-6a-hydroxymaackiain: C16H12O6 + NADP+: C21H25N7O17P3 + H2O: H2O in the CCO-CYTOSOL. RXN-4561, no gene assigned.
- (+)-6a-hydroxymaackiain: C16H12O6 + S-adenosyl-L-methionine: C15H23N6O5S => H+: H + (+)-pisatin: C17H14O6 + S-adenosyl-L-homocysteine: C14H20N6O5S in the CCO-CYTOSOL. RXN-4002, no gene assigned.
- 2,7,4+-trihydroxyisoflavanone: C15H12O5 + S-adenosyl-L-methionine: C15H23N6O5S => H+: H + 2,7-dihydroxy-4+-methoxyisoflavanone: C16H14O5 + S-adenosyl-L-homocysteine: C14H20N6O5S in the CCO-CYTOSOL. S-adenosyl-L-methionine:isoflavone 4'-O-methyltransferase, no gene assigned.
- 2,7-dihydroxy-4+-methoxyisoflavanone: C16H14O5 => formononetin: C16H12O4 + H2O: H2O in the CCO-CYTOSOL. 2,7-dihydroxy-4'-methoxyisoflavanone hydro-lyase, no gene assigned.